Reactions with no subsystem in an organism or community that the file does not name
Subsystem of SRR9219961.asm1 (Gibbons-Lab/2021_microbiome_course_data), a genome-scale metabolic model of an organism or community that the file does not name. It holds 46 reactions and 32 genes.

reaction | equation | compartment | EC | gene rule | PMID
AALDH: Aryl alcohol dehydrogenase | Nicotinamide adenine dinucleotide - reduced + Phenylacetaldehyde ⇌ Nicotinamide adenine dinucleotide + Phenylethyl alcohol | cytosol | - | - | -
ADSELR: Phosphoadenylyl selenate reductase  thioredoxin | 3'-Phosphoadenylylselenate + Reduced thioredoxin → 2 H+ + Adenosine 3',5'-bisphosphate + Selenite + Oxidized thioredoxin | cytosol | - | k141_120_48 | -
AIRCra: Phosphoribosylaminoimidazole carboxylase | 5-amino-1-(5-phospho-D-ribosyl)imidazole + ATP + CO2 + H2O → 5-Carboxyamino-1-(5-phospho-D-ribosyl)imidazole + ADP + 2 H+ + Phosphate | cytosol | - | k141_183_73 | -
AIRCrb: Phosphoribosylaminoimidazole carboxymutase | 5-Carboxyamino-1-(5-phospho-D-ribosyl)imidazole → 5-amino-1-(5-phospho-D-ribosyl)imidazole-4-carboxylate | cytosol | - | k141_183_74 | -
ALCDpp: Alcohol dehydrogenase  forward rxn  ethanol   acetaldehyde | Ethanol + Pyrroloquinoline-quinone → Acetaldehyde + Reduced pyrroloquinoline-quinone | periplasm | - | - | -
ANSN: Anthranilate synthase (NH3) | Chorismate + Ammonia → Anthranilate + H2O + Pyruvate | cytosol | - | k141_163_22 and k141_163_23 | -
ACLSa_1: Pyruvate acetaldehydetransferase (decarboxylating) | 2 H+ + Pyruvate + Thiamine diphosphate → 2-(alpha-Hydroxyethyl)thiamine diphosphate + CO2 | cytosol | - | k141_10_9 | -
ACHBS2: 2-aceto-2-hydroxybutanoate synthase | 2-(alpha-Hydroxyethyl)thiamine diphosphate + 2-Oxobutanoate → (S)-2-Aceto-2-hydroxybutanoate + H+ + Thiamine diphosphate | cytosol | - | k141_10_9 | -
PDC | 2-(alpha-Hydroxyethyl)thiamine diphosphate ⇌ Acetaldehyde + Thiamine diphosphate | cytosol | - | - | -
Growth: Biomass reaction | 0.000223 10-Formyltetrahydrofolate + 0.513689 L-Alanine + 0.000223 S-Adenosyl-L-methionine + 0.295792 L-Arginine + 0.241055 L-Asparagine + 0.241055 L-Aspartate + 54.1248 ATP + 0.005205 Calcium + 0.005205 Chloride + 0.000576 Coenzyme A + 0.0001 Co2+ + 0.133508 CTP + 0.000709 Copper + 0.09158 L-Cysteine + 0.026166 DATP + 0.027017 DCTP + 0.027017 DGTP + 0.026166 DTTP + 0.000223 Flavin adenine dinucleotide oxidized + 0.006715 Fe2+ + 0.007808 Iron (Fe3+) + 0.26316 L-Glutamine + 0.26316 L-Glutamate + 0.612638 Glycine + 0.215096 GTP + 48.6015 H2O + 0.094738 L-Histidine + 0.290529 L-Isoleucine + 0.195193 Potassium + 0.450531 L-Leucine + 0.343161 L-Lysine + 0.153686 L-Methionine + 0.008675 Magnesium + 0.000223 5,10-Methylenetetrahydrofolate + 0.000691 Manganese + 0.0001 Menaquinol 8 + 0.001831 Nicotinamide adenine dinucleotide + 0.000447 Nicotinamide adenine dinucleotide phosphate + 0.185265 L-Phenylalanine + 0.221055 L-Proline + 0.000223 Pyridoxal 5'-phosphate + 0.000223 Riboflavin C17H20N4O6 + 0.215792 L-Serine + 0.004338 Sulfate + 0.000223 5,6,7,8-Tetrahydrofolate + 0.000223 Thiamine diphosphate + 0.253687 L-Threonine + 0.056843 L-Tryptophan + 0.137896 L-Tyrosine + 0.1 Undecaprenyl-diphospho-N-acetylmuramoyl-(N-acetylglucosamine)-L-ala-D-glu-meso-2,6-diaminopimeloyl-D-ala-D-ala + 0.144104 UTP + 0.423162 L-Valine + 0.000341 Zinc → 53.95 ADP + 53.95 H+ + 53.9457 Phosphate + 0.773903 Diphosphate | cytosol | - | - | -
ACLSb_1: Acetolactate synthase | 2-(alpha-Hydroxyethyl)thiamine diphosphate + Pyruvate → (S)-2-Acetolactate + H+ + Thiamine diphosphate | cytosol | - | k141_10_9 | -
ARGDI_1: Arginine deiminase | L-Arginine + H2O → L-Citrulline + H+ + Ammonia | cytosol | - | k141_92_37 | -
ASPO5_2: L-aspartate oxidase (deaminating; oxaloacetate) | L-Aspartate + H2O + O2 → Hydrogen peroxide + H+ + Ammonia + Oxaloacetate | cytosol | - | k141_214_39 | -
CBMK4: Carbamate kinase | ATP + CO2 + Ammonia → ADP + Carbamoyl phosphate + H+ | cytosol | - | k141_92_35 | -
CTPS1_2: CTP synthase (NH3) | ATP + Ammonia + UTP → ADP + CTP + H+ + Phosphate | cytosol | - | k141_81_9 | -
CYSLY3: Cysteine lyase (nadph) | L-Cysteine + H+ + Nicotinamide adenine dinucleotide phosphate - reduced → L-Alanine + Hydrogen sulfide + Nicotinamide adenine dinucleotide phosphate | cytosol | - | k141_194_3 | -
DCMPDA_1: DCMP deaminase | DCMP + H2O → DUMP + Ammonia | cytosol | - | k141_183_34 | -
DHMPTRx: Dihydromonapterin reductase | Dihydromonapterin + H+ + Nicotinamide adenine dinucleotide - reduced → Nicotinamide adenine dinucleotide + Tetrahydromonapterin | cytosol | - | k141_66_3 | -
DHNAOT_1: 1 4 dihydroxy 2 naphthoate octaprenyltransferase | 1,4-Dihydroxy-2-naphthoate + Nicotinamide adenine dinucleotide + All-trans-Octaprenyl diphosphate → 2-Demethylmenaquinone 8 + CO2 + Nicotinamide adenine dinucleotide - reduced + Diphosphate | cytosol | - | k141_208_1 | -
FGFT | N2-Formyl-N1-(5-phospho-D-ribosyl)glycinamide + 2 H+ + 5,6,7,8-Tetrahydrofolate → N1-(5-Phospho-D-ribosyl)glycinamide + H2O + 5,10-Methenyltetrahydrofolate | cytosol | - | k141_183_64 | -
FRDx: Fumarate reductase NADH | Fumarate + H+ + Nicotinamide adenine dinucleotide - reduced → Nicotinamide adenine dinucleotide + Succinate | cytosol | - | k141_133_21 | -
GALM: Aldose 1 epimerase | D-Galactose ⇌ Alpha D galactose | cytosol | - | k141_2_21 | -
GALK2: Galactokinase | Alpha D galactose + ATP → ADP + Alpha-D-Galactose 1-phosphate + H+ | cytosol | - | k141_2_22 | -
GLNS_1: Glutamine synthetase | ATP + L-Glutamate + Ammonia → ADP + L-Glutamine + Phosphate | cytosol | - | k141_81_8 | -
GLUTRS_2: Glutamyl tRNA synthetase | ATP + L-Glutamate + TRNA (Glu) → AMP + L-Glutamyl-tRNA(Glu) + Diphosphate | cytosol | - | k141_87_6 | -
GRXR: Glutaredoxin reductase | Glutaredoxin (oxidized) + 2 Reduced glutathione → Glutaredoxin (reduced) + Oxidized glutathione | cytosol | 1.8.4.2 | - | -
H2CO3D2: Carboxylic acid dissociation | H+ + Bicarbonate ⇌ Carbonic acid | cytosol | - | none (spontaneous) | -
HMBS_1: Hydroxymethylbilane synthase | H2O + 4 Porphobilinogen → 4 H+ + Hydroxymethylbilane + 4 Ammonia | cytosol | - | - | -
MALLAC: Malolactic enzyme | H+ + L-Malate → CO2 + L-Lactate | cytosol | - | k141_120_67 | -
NADHPO: NADH peroxidase | Hydrogen peroxide + H+ + Nicotinamide adenine dinucleotide - reduced → 2 H2O + Nicotinamide adenine dinucleotide | cytosol | 1.11.1.1 | k141_75_47 or (k141_121_56 and k141_121_57) | -
NOX: NADH oxidase | H+ + Nicotinamide adenine dinucleotide - reduced + O2 → Hydrogen peroxide + Nicotinamide adenine dinucleotide | cytosol | 1.6.3.1, 1.6.3.3 | k141_14_6 or k141_247_1 or k141_75_47 | -
PREN: Prenyl transferase | Farnesyl diphosphate + 4 Isopentenyl diphosphate → All-trans-Heptaprenyl diphosphate + 4 Diphosphate | cytosol | - | k141_208_7 | -
TMDK2: Thymidine kinase GTPThymidine | GTP + Thymidine → DTMP + GDP + H+ | cytosol | - | k141_249_53 | -
TRPS3_1: Tryptophan synthase | C'-(3-Indolyl)-glycerol 3-phosphate → Glyceraldehyde 3-phosphate + Indole | cytosol | - | k141_163_17 and k141_163_18 | -
TRPS2_1: Tryptophan synthase | Indole + L-Serine ⇌ H2O + L-Tryptophan | cytosol | - | k141_163_17 and k141_163_18 | -
araphe3: Aromatic amino acid aminotransferase phenylalanine | Indolepyruvate + L-Phenylalanine ⇌ Phenylpyruvate + L-Tryptophan | cytosol | - | k141_220_15 | -
araphe1: Aromatic amino acid aminotransferase phenylalanine | 4-Methyl-2-oxopentanoate + L-Phenylalanine ⇌ L-Leucine + Phenylpyruvate | cytosol | - | k141_220_15 | -
aratry1: Aromatic amino acid aminotransferase tryptophan | 4-Methyl-2-oxopentanoate + L-Tryptophan ⇌ Indolepyruvate + L-Leucine | cytosol | - | k141_220_15 | -
aratry2: Aromatic amino acid aminotransferase tryptophan | (S)-3-Methyl-2-oxopentanoate + L-Tryptophan ⇌ L-Isoleucine + Indolepyruvate | cytosol | - | k141_220_15 | -
araphe2: Aromatic amino acid aminotransferase phenylalanine | (S)-3-Methyl-2-oxopentanoate + L-Phenylalanine ⇌ L-Isoleucine + Phenylpyruvate | cytosol | - | k141_220_15 | -
aratyr2: Aromatic amino acid aminotransferase tyrosine | (S)-3-Methyl-2-oxopentanoate + L-Tyrosine ⇌ 3-(4-Hydroxyphenyl)pyruvate + L-Isoleucine | cytosol | - | k141_220_15 | -
aratyr1: Aromatic amino acid aminotransferase tyrosine | 4-Methyl-2-oxopentanoate + L-Tyrosine ⇌ 3-(4-Hydroxyphenyl)pyruvate + L-Leucine | cytosol | - | k141_220_15 | -
aratyr3: Aromatic amino acid aminotransferase tyrosine | Phenylpyruvate + L-Tyrosine ⇌ 3-(4-Hydroxyphenyl)pyruvate + L-Phenylalanine | cytosol | - | k141_220_15 | -
aratyr4: Aromatic amino acid aminotransferase tyrosine | Indolepyruvate + L-Tyrosine ⇌ 3-(4-Hydroxyphenyl)pyruvate + L-Tryptophan | cytosol | - | k141_220_15 | -
PHEOR: L-phenylalanine oxidoreductase (decarboxylating) | O2 + L-Phenylalanine → CO2 + H2O + 2 Phenylacetamide | cytosol | - | - | -
AMID2_1: Amidase | H2O + 2 Phenylacetamide → H+ + Ammonia + Phenylacetic acid | cytosol | - | k141_121_36 | -